Pyruvate metabolism in Francisella tularensis subsp. tularensis (strain SCHU S4 / Schu 4)
Subsystem of Path2Models BMID000000140393, a genome-scale metabolic model of Francisella tularensis subsp. tularensis (strain SCHU S4 / Schu 4). It holds 31 reactions and 29 genes.
The model assigns no subsystems; reactions are grouped by the KEGG pathway of their KEGG reaction, so a group may be only a fragment of its pathway. Arrows are two-way because the pipeline did not curate directions.

1. acetyl-CoA:phosphate acetyltransferase, EC 2.3.1.8
   CoA + acetyl phosphate(2-) ⇌ acetyl-CoA(4-) + phosphate  (intracellular)
   Genes: FTT_1754
   KEGG R00230

2. acetyl-CoA:enzyme N6-(dihydrolipoyl)lysine S-acetyltransferase, EC 2.3.1.12
   dihydrolipoylprotein + acetyl-CoA(4-) ⇌ CoA + [Dihydrolipoyllysine-residue acetyltransferase] S-acetyldihydrolipoyllysine  (intracellular)
   Genes: FTT_1484c or FTT_1483c or FTT_1485c
   KEGG R02569

3. R03270, EC 1.2.4.1
   H(+) + [Dihydrolipoyllysine-residue acetyltransferase] S-acetyldihydrolipoyllysine + Thiamine diphosphate ⇌ 2-Hydroxyethyl-ThPP + Enzyme N6-(lipoyl)lysine  (intracellular)
   Genes: FTT_1485c or FTT_1483c or FTT_1484c
   KEGG R03270

4. pyruvate:thiamin diphosphate acetaldehydetransferase (decarboxylating), EC 1.2.4.1, 2.2.1.6, 4.1.1.1
   H(+) + H(+) + pyruvate + Thiamine diphosphate ⇌ CO(2) + 2-Hydroxyethyl-ThPP  (intracellular)
   Genes: FTT_1485c or FTT_0642 or FTT_1483c or FTT_1484c
   KEGG R00014

5. ATP:oxaloacetate carboxy-lyase (transphosphorylating;phosphoenolpyruvate-forming), EC 4.1.1.49
   CO(2) + ADP + phosphoenolpyruvate ⇌ ATP + oxaloacetate  (intracellular)
   Genes: FTT_0449
   KEGG R00341

6. (S)-malate:NAD+ oxidoreductase, EC 1.1.1.299, 1.1.1.37, 1.1.1.38
   H(+) + NADH(2-) + oxaloacetate ⇌ NAD(+) + (S)-malate  (intracellular)
   Genes: FTT_0535c
   KEGG R00342

7. (S)-malate hydro-lyase (fumarate-forming), EC 4.2.1.2
   H2O + fumarate(2-) ⇌ (S)-malate  (intracellular)
   Genes: FTT_0306 or FTT_1600c
   KEGG R01082

8. (S)-malate:NAD+ oxidoreductase (decarboxylating), EC 1.1.1.38, 1.1.1.39, 1.1.1.40, 4.1.1.3
   NAD(+) + (S)-malate ⇌ NADH(2-) + CO(2) + pyruvate  (intracellular)
   Genes: FTT_0917
   KEGG R00214

9. pyruvate:ferredoxin 2-oxidoreductase (CoA-acetylating), EC 1.2.7.-, 1.2.7.1
   H(+) + CO(2) + reduced ferredoxin + acetyl-CoA(4-) ⇌ CoA + oxidized ferredoxin + pyruvate  (intracellular)
   Genes: FTT_1483c or FTT_1484c or FTT_1485c
   KEGG R01196

10. ATP:pyruvate 2-O-phosphotransferase, EC 2.7.1.40
   pyruvate + ATP ⇌ H(+) + ADP + phosphoenolpyruvate  (intracellular)
   Genes: FTT_1366c or FTT_0373c
   KEGG R00200

11. ATP:pyruvate,phosphate phosphotransferase, EC 2.7.9.1
   pyruvate + ATP + phosphate ⇌ H(+) + diphosphate(3-) + AMP + phosphoenolpyruvate  (intracellular)
   Genes: FTT_0250
   KEGG R00206

12. NTP:pyruvate O2-phosphotransferase, EC 2.7.1.40
   pyruvate + ribonucleoside triphosphate ⇌ ribonucleoside diphosphate + phosphoenolpyruvate  (intracellular)
   Genes: FTT_1366c
   KEGG R02320

13. phosphate:oxaloacetate carboxy-lyase (adding phosphate;phosphoenolpyruvate-forming), EC 4.1.1.31
   H(+) + oxaloacetate + phosphate ⇌ CO(2) + H2O + phosphoenolpyruvate  (intracellular)
   Genes: FTT_0449
   KEGG R00345

14. GTP:oxaloacetate carboxy-lyase (adding GTP;phosphoenolpyruvate-forming), EC 4.1.1.32
   H(+) + oxaloacetate + GTP ⇌ CO(2) + GDP(2-) + phosphoenolpyruvate  (intracellular)
   Genes: FTT_0449
   KEGG R00431

15. ITP:oxaloacetate carboxy-lyase (adding ITP; phosphoenolpyruvate-forming), EC 4.1.1.32, 4.1.1.49
   H(+) + CO(2) + phosphoenolpyruvate + IDP ⇌ ITP(3-) + oxaloacetate  (intracellular)
   Genes: FTT_0449
   KEGG R00726

16. (S)-Lactate:oxaloacetate oxidoreductase, EC 1.1.99.7
   pyruvate + (S)-malate ⇌ (S)-lactate + oxaloacetate  (intracellular)
   Genes: FTT_0303c
   KEGG R01447

17. (S)-Lactate:ferricytochrome-c 2-oxidoreductase, EC 1.1.2.3
   2 H(+) + pyruvate + 2 ferrocytochrome c ⇌ (S)-lactate + 2 ferricytochrome c  (intracellular)
   Genes: FTT_0303c
   KEGG R00196

18. (S)-Lactate:NAD+ oxidoreductase, EC 1.1.1.27
   H(+) + NADH(2-) + pyruvate ⇌ (S)-lactate + NAD(+)  (intracellular)
   Genes: FTT_0303c
   KEGG R00703

19. Acetaldehyde:NAD+ oxidoreductase, EC 1.17.1.4, 1.2.1.18, 1.2.1.19, 1.2.1.21, 1.2.1.22, 1.2.1.24, 1.2.1.28, 1.2.1.3, 1.2.1.31, 1.2.1.32, 1.2.1.36, 1.2.1.39, 1.2.1.41, 1.2.1.46, 1.2.1.47, 1.2.1.48, 1.2.1.5, 1.2.1.69, 1.2.1.8, 1.5.1.12
   H2O + acetaldehyde + NAD(+) ⇌ 2 H(+) + NADH(2-) + acetate  (intracellular)
   Genes: FTT_0552
   KEGG R00710

20. ATP:acetate phosphotransferase, EC 2.7.2.1, 2.7.2.15
   acetyl phosphate(2-) + ADP ⇌ acetate + ATP  (intracellular)
   Genes: FTT_1753
   KEGG R00315

21. Acetaldehyde:NADP+ oxidoreductase, EC 1.2.1.3, 1.2.1.4, 1.2.1.5
   H2O + NADP(+) + acetaldehyde ⇌ 2 H(+) + acetate + NADPH  (intracellular)
   Genes: FTT_0552
   KEGG R00711

22. diphosphate:acetate phosphotransferase, EC 2.7.2.12
   acetyl phosphate(2-) + phosphate ⇌ diphosphate(3-) + acetate  (intracellular)
   Genes: FTT_1753
   KEGG R00320

23. enzyme N6-(dihydrolipoyl)lysine:NAD+ oxidoreductase, EC 1.8.1.4
   H(+) + NADH(2-) + Enzyme N6-(lipoyl)lysine ⇌ dihydrolipoylprotein + NAD(+)  (intracellular)
   Genes: FTT_1483c or FTT_0076 or FTT_0077 or FTT_1484c or FTT_1485c
   KEGG R07618

24. (S)-malate:NADP+ oxidoreductase, EC 1.1.1.299, 1.1.1.82
   H(+) + oxaloacetate + NADPH ⇌ NADP(+) + (S)-malate  (intracellular)
   Genes: FTT_0535c
   KEGG R00343

25. ATP:pyruvate,water phosphotransferase, EC 2.7.9.2
   H2O + pyruvate + ATP ⇌ 2 H(+) + AMP + phosphoenolpyruvate + phosphate  (intracellular)
   Genes: FTT_1366c
   KEGG R00199

26. Acetyl-CoA:formate C-acetyltransferase, EC 1.97.1.4, 2.3.1.54
   CoA + pyruvate ⇌ acetyl-CoA(4-) + formate  (intracellular)
   Genes: FTT_1483c or FTT_1484c or FTT_1485c
   KEGG R00212

27. acetyl-CoA:3-methyl-2-oxobutanoate C-acetyltransferase (thioester-hydrolysing, carboxymethyl-forming), EC 2.3.3.13, 4.1.3.12
   H2O + acetyl-CoA(4-) + 3-methyl-2-oxobutanoate ⇌ H(+) + CoA + (2S)-2-isopropylmalate(2-)  (intracellular)
   Genes: FTT_0252
   KEGG R01213

28. Acetyl-CoA:carbon-dioxide ligase (ADP-forming), EC 6.4.1.2
   H(+) + malonyl-CoA(5-) + ADP + phosphate ⇌ acetyl-CoA(4-) + ATP + bicarbonate  (intracellular)
   Genes: FTT_0372c or FTT_0472 or FTT_0473 or FTT_1498c
   KEGG R00742

29. (R)-S-Lactoylglutathione methylglyoxal-lyase (isomerizing), EC 4.4.1.5
   methylglyoxal + glutathione ⇌ (R)-S-lactoylglutathionate(1-)  (intracellular)
   Genes: FTT_1212c
   KEGG R02530

30. (R)-S-Lactoylglutathione hydrolase, EC 3.1.2.6
   H(+) + (R)-lactate + glutathione ⇌ (R)-S-lactoylglutathionate(1-) + H2O  (intracellular)
   Genes: FTT_1405c
   KEGG R01736

31. Succinate:ubiquinone oxidoreductase, EC 1.3.5.1
   succinate(2-) + Ubiquinone ⇌ Ubiquinol + fumarate(2-)  (intracellular)
   Genes: FTT_0072 or FTT_0073 or FTT_0074 or FTT_0075
   KEGG R02164

Genes: FTT_0552, FTT_1485c, FTT_0642, FTT_1483c, FTT_1484c, FTT_1366c, FTT_0373c, FTT_0076, FTT_0077, FTT_0449, FTT_0306, FTT_1600c, FTT_0535c, FTT_0252, FTT_1754, FTT_1753, FTT_0250, FTT_1212c, FTT_1405c, FTT_0917, FTT_0303c, FTT_0372c, FTT_0472, FTT_0473, FTT_1498c, FTT_0072, FTT_0073, FTT_0074, FTT_0075